glycogen biosynthesis I (from ADP-D-Glucose) in Oribacterium sp. P6A1
Subsystem of Oribacterium_sp._P6A1_[OrispP6A1_FD]-draft (thh32/MiMiC2), a genome-scale metabolic model of Oribacterium sp. P6A1. It holds 3 reactions and 4 genes.

1. ATP:alpha-D-glucose-1-phosphate adenylyltransferase (rxn00695_c0), EC 2.7.7.27
   ATP + Glucose-1-phosphate <=> PPi + ADPglucose  (cytosol)
   Genes: scaffold00002_38989_40239 or scaffold00002_40248_41336

2. 1,4-alpha-glucan branching enzyme (glycogen -> bglycogen) (rxn08605_c0), EC 2.4.1.18
   branching glycogen => Glycogen  (cytosol)
   Genes: scaffold00004_31505_33364 or scaffold00027_26236_24002

3. 1,4-alpha-glucan branching enzyme (rxn09399_c0), EC 2.4.1.18
   Amylose <=> Glycogen  (cytosol)
   Genes: scaffold00004_31505_33364 or scaffold00027_26236_24002